1598.864 (emmamglass/ProbioticsAndWomensHealth): Methane metabolism
Organism: Limosilactobacillus reuteri
3 reactions and 3 genes.
The model file names no subsystems; reactions are grouped by the subsystem or pathway that their identifiers have in BiGG, VMH, KEGG or MetaCyc, so a group may be only a fragment of its pathway.
Gene identifiers with a prefix, such as lre:Lreu_0238, appear to be sequence matches in KEGG and can belong to other species.

reaction | equation | compartment | EC | gene rule | PMID
rxn31335_c: Fructose-Bisphosphate Aldolase, Putative | Glyceraldehyde3-phosphate + Glycerone-phosphate ⇌ D-fructose-1,6-bisphosphate | cytosol | 4.1.2.13 | lre:Lreu_0238 | -
rxn15964_c: 5,10-methylenetetrahydromethanopterin:glycine hydroxymethyltransferase | H4MPT + L-Serine ⇌ 5,10-Methylenetetrahydromethanopterin + H2O + Glycine | cytosol | 2.1.2.-, 2.1.2.1 | lre:Lreu_0455 | -
rxn16235_c: (2S)-Lactyl-2-Diphospho-5'-Guanosine:7,8-Didemethyl-8-Hydroxy-5-Deazariboflavin Lactylphosphotransferase | 7,8-didemethyl-8-hydroxy-5-deazariboflavin + lactyl-(2)-diphospho-(5')-guanosine → 10-[(2S,3S,4R)-5-{[(1S)-1-carboxylatoethyl phosphonato]oxy}-2,3,4-trihydroxypentyl]-8-hydroxy- 2,4-dioxo-2H,3H,4H,10H-pyrimido[4,5-b]quinolin-3-ide + H+ + GMP | cytosol | 2.7.8.28 | gah:GAH_01892 | -